Pathway: Carbon fixation pathways in prokaryotes - Paenibacillus polymyxa Sb3-1
KEGG pathway ppoy00720
Organism: Paenibacillus polymyxa Sb3-1 (Prokaryotes > Bacteria > Bacilli > Paenibacillus)
Genes are placed on KEGG's reference pathway by orthology. The organism may not use every step.
Class: Metabolism > Energy metabolism

Carbon fixation is an important pathway for autotrophs living in various environments. Plants and cyanobacteria fix CO2 as organic compounds using solar energy mainly by the reductive pentose phosphate cycle (also called Calvin cycle, Calvin-Benson cycle, or Calvin-Benson-Bassham cycle). There are, at least, five additional carbon fixation pathways known to exist in autotrophic bacteria and archaea, which differ in reducing compounds, energy source, and oxygen sensitivity of enzymes. (i) The reductive citric acid cycle (Arnon-Buchanan cycle) is found in microaerophiles and anaerobes, such as green sulfur bacteria. In one complete turn of this cycle, four molecules of CO2 are fixed by the enzymes that are sensitive to oxygen, resulting in the production of one molecule of oxaloacetate, which is itself an intermediate of the cycle. (ii) The reductive acetyl-CoA pathway (Wood-Ljungdahl pathway) is found in strictly anaerobic bacteria and archaea (Proteobacteria, Planctomycetes, Spirochaetes, and Euryarchaeota), some of which are methane-forming. A bifunctional enzyme, carbon monoxide dehydrogenase/acetyl-CoA synthase, catalyzes the reactions from CO2 to CO and from CO2 to a methyl group, and then to generate acetyl-CoA. (iii) The 3-hydroxypropionate bicycle is found in some green non-sulphur bacteria of the family Chloroflexaceae. In one complete turn of this bicycle, three molecules of bicarbonate are converted into one molecule of pyruvate. In addition, this bicycle provides the secondary benefit of useful intermediates for biosynthesis: acetyl-CoA, glyoxylate, and succinyl-CoA. (iv) The hydroxypropionate-hydroxybutyrate cycle is found in aerobic Crenarchaeota, Acidianus, Metallosphaera, and Sulfolobales. Some of the intermediates and the carboxylation reactions are the same as in the 3-hydroxypropionate bicycle. One complete turn of this cycle generates two molecules of acetyl-CoA, one of which is reutilized in the the cycle and the other is removed for cell material biosynthesis. (v) The dicarboxylate-hydroxybutyrate cycle was named after its intermediates: succinate (a kind of dicarboxylate) and hydroxybutyrate. This cycle has been found only in Ignicoccus hospitals, a strictly anaerobic hyperthermophilic archaea. Recent genome study suggests that this cycle may exist in Desulfurococcales (to which Ignicoccus belongs) and Thermoproteales (a taxon close to the origin of archaea). The first half of the cycle, from acetyl-CoA to succinate-CoA, corresponds to the reductive citric acid cycle and the latter half of the cycle, from succinate-CoA to two molecules of acetyl-CoA, corresponds to the hydroxypropionate-hydroxybutyrate cycle.

[Phosphate acetyltransferase-acetate kinase pathway, acetyl-CoA => acetate (module M00579, complete in this genome)]
1) Acetyl-CoA <=> Acetyl phosphate. Acetyl-CoA + Orthophosphate <=> CoA + Acetyl phosphate (R00230, EC 2.3.1.8). Catalysed by putative phosphotransacetylase: RE92_02005.
2) Acetyl phosphate <=> Acetate. ATP + Acetate <=> ADP + Acetyl phosphate (R00315, EC 2.7.2.1). Catalysed by acetate kinase: RE92_22325.

[Reductive citrate cycle (Arnon-Buchanan cycle) (module M00173, partly present)]
1) Acetyl-CoA => Pyruvate. 2 Reduced ferredoxin + Acetyl-CoA + CO2 + 2 H+ <=> 2 Oxidized ferredoxin + Pyruvate + CoA (R01196, EC 1.2.7.1). Catalysed by pyruvate ferredoxin oxidoreductase alpha subunit: RE92_21865; pyruvate ferredoxin oxidoreductase gamma subunit: RE92_21860.
2) Pyruvate => Phosphoenolpyruvate. Reaction R00199 or R00206. No gene is listed for this step.
3) Phosphoenolpyruvate => Oxaloacetate. Orthophosphate + Oxaloacetate <=> H2O + Phosphoenolpyruvate + CO2 (R00345, EC 4.1.1.31). Catalysed by phosphoenolpyruvate carboxylase: RE92_15115.
4) Oxaloacetate => (S)-Malate. (S)-Malate + NAD+ <=> Oxaloacetate + NADH + H+ (R00342, EC 1.1.1.37). Catalysed by malate dehydrogenase: RE92_03870.
5) (S)-Malate <=> Fumarate. (S)-Malate <=> Fumarate + H2O (R01082, EC 4.2.1.2). Catalysed by fumarate hydratase, class II: RE92_23670.
6) Fumarate <=> Succinate. Quinone + Succinate <=> Hydroquinone + Fumarate (R02164, EC 1.3.5.1). Catalysed by succinate dehydrogenase flavoprotein subunit: sdhA (RE92_16875); succinate dehydrogenase iron-sulfur subunit: sdhB (RE92_16880); succinate dehydrogenase cytochrome b subunit: RE92_16870.
7) Succinate => Succinyl-CoA. ATP + Succinate + CoA <=> ADP + Orthophosphate + Succinyl-CoA (R00405, EC 6.2.1.5). Catalysed by succinyl-CoA synthetase alpha subunit: RE92_02475; succinyl-CoA synthetase beta subunit: sucC (RE92_02480).
8) Succinyl-CoA => 2-Oxoglutarate. Reaction R01197. No gene is listed for this step.
9) 2-Oxoglutarate => Isocitrate. Isocitrate + NADP+ <=> 2-Oxoglutarate + CO2 + NADPH + H+ (R00267, EC 1.1.1.42). Catalysed by isocitrate dehydrogenase: RE92_03875.
10) Isocitrate => cis-Aconitate. Isocitrate <=> cis-Aconitate + H2O (R01900, EC 4.2.1.3). Catalysed by aconitate hydratase: RE92_07990.
11) cis-Aconitate => Citrate. Citrate <=> cis-Aconitate + H2O (R01325, EC 4.2.1.3). Catalysed by aconitate hydratase: RE92_07990.
12) Citrate => (3S)-Citryl-CoA. Reaction R01322. No gene is listed for this step.
13) (3S)-Citryl-CoA => Oxaloacetate + Acetyl-CoA. Reaction R00354. No gene is listed for this step.

[Further reactions]
Acetyl-CoA => Malonyl-CoA. ATP + Acetyl-CoA + HCO3- <=> ADP + Orthophosphate + Malonyl-CoA (R00742, EC 6.4.1.2). Catalysed by acetyl-CoA carboxylase, biotin carboxylase subunit: RE92_21620; acetyl-CoA carboxylase carboxyl transferase subunit alpha: RE92_03935; acetyl-CoA carboxylase carboxyl transferase subunit beta: RE92_03940; acetyl-CoA carboxylase biotin carboxyl carrier protein: RE92_21615.
Acetoacetyl-CoA => Acetyl-CoA. 2 Acetyl-CoA <=> CoA + Acetoacetyl-CoA (R00238, EC 2.3.1.9). Catalysed by acetyl-CoA C-acetyltransferase: RE92_05825.
CO2 => Formate. CO2 + Hydrogen <=> Formate (R12754, EC 1.17.98.5). Catalysed by formate dehydrogenase (hydrogenase) / hydrogen-dependent carbon dioxide reductase: RE92_22465; iron hydrogenase HydA2: RE92_22455; FeS-containing electron transfer protein: RE92_22450, RE92_22460.
Formate + Tetrahydrofolate => 10-Formyltetrahydrofolate. Tetrahydrofolate + Formate + ATP <=> ADP + Orthophosphate + 10-Formyltetrahydrofolate (R00943, EC 6.3.4.3). Catalysed by formate--tetrahydrofolate ligase: RE92_05595.
10-Formyltetrahydrofolate => 5,10-Methenyltetrahydrofolate. 5,10-Methenyltetrahydrofolate + H2O <=> 10-Formyltetrahydrofolate + H+ (R01655, EC 3.5.4.9). Catalysed by methylenetetrahydrofolate dehydrogenase (NADP+) / methenyltetrahydrofolate cyclohydrolase: RE92_07375, RE92_21645; methenyltetrahydrofolate cyclohydrolase: RE92_07380.
5,10-Methenyltetrahydrofolate => 5,10-Methylenetetrahydrofolate. 5,10-Methylenetetrahydrofolate + NADP+ <=> 5,10-Methenyltetrahydrofolate + NADPH (R01220, EC 1.5.1.5). Catalysed by methylenetetrahydrofolate dehydrogenase (NADP+) / methenyltetrahydrofolate cyclohydrolase: RE92_07375, RE92_21645.
Acetate => Acetyl-CoA. ATP + Acetate + CoA <=> AMP + Diphosphate + Acetyl-CoA (R00235, EC 6.2.1.1). Catalysed by acetyl-CoA synthetase: RE92_00440, RE92_21110.

[Compounds on the reference map, across all species]
CO2; Pyruvate; Acetyl-CoA; 2-Oxoglutarate; Acetate; Oxaloacetate; Succinate; Glyoxylate; Formate; Phosphoenolpyruvate; Malonyl-CoA; Succinyl-CoA; Propanoyl-CoA; Tetrahydrofolate; Fumarate; 5,10-Methylenetetrahydrofolate; (S)-Malate; Citrate; 3-Oxopropanoate; Acetyl phosphate; Succinate semialdehyde; 10-Formyltetrahydrofolate; CO; HCO3-; Isocitrate; Acetoacetyl-CoA; cis-Aconitate; 5-Methyltetrahydrofolate; 5,10-Methenyltetrahydrofolate; (3S)-Citryl-CoA; (S)-Methylmalonyl-CoA; Crotonoyl-CoA; Propenoyl-CoA; 4-Hydroxybutanoic acid; (3S)-Citramalyl-CoA; 3-Hydroxypropanoate; (S)-3-Hydroxybutanoyl-CoA; (R)-Methylmalonyl-CoA; L-Malyl-CoA; 3-Hydroxypropionyl-CoA; L-erythro-3-Methylmalyl-CoA; 2-Methylfumaryl-CoA; 4-Hydroxybutyryl-CoA; 3-Methylfumaryl-CoA

[Modules complete in this genome]
Phosphate acetyltransferase-acetate kinase pathway, acetyl-CoA => acetate (M00579)

[Related pathways]
Carbon fixation by Calvin cycle
